Lysine biosynthesis in Corynebacterium ulcerans
Subsystem of 65058.66 (emmamglass/PATHGENN), a genome-scale metabolic model of Corynebacterium ulcerans. It holds 10 reactions and 19 genes.
The model file names no subsystems; reactions are grouped by the subsystem or pathway that their identifiers have in BiGG, VMH, KEGG or MetaCyc, so a group may be only a fragment of its pathway.
Gene identifiers with a prefix, such as srat:FY406_04380, appear to be sequence matches in KEGG and can belong to other species.

1. N-Succinyl-LL-2,6-diaminoheptanedioate amidohydrolase, EC 3.5.1.18
   N-Succinyl-L-2,6-diaminopimelate + H2O ⇌ Succinate + LL-2,6-Diaminopimelate  (cytosol)
   Genes: srat:FY406_04380 or cun:Cul210932_0866 or tuz:TUZN_0202

2. DAPE, EC 5.1.1.7
   LL-2,6-Diaminopimelate ⇌ meso-2,6-Diaminopimelate  (cytosol)
   Genes: cul:CULC22_01352

3. Udp-N-Acetylmuramoyl-L-Alanyl-D-Glutamate:(L)-Meso-2,6-Diaminoheptanedioate Gamma-Ligase (Adp-Forming), EC 6.3.2.13
   meso-2,6-Diaminopimelate + UDP-N-acetylmuramoyl-L-alanyl-D-glutamate + ATP → UDP-N-acetylmuramoyl-L-alanyl-D-gamma-glutamyl-meso-2-6-diaminopimelate + ADP + Phosphate + H+  (cytosol)
   Genes: cun:Cul210932_1587

4. UDP-N-acetylmuramoyl-L-alanyl-D-glutamyl-meso-2,6-diaminopimeloyl-D-alanyl-D-alanine synthetase, EC 6.3.2.10, 6.3.2.15
   Ala-Ala + UDP-N-acetylmuramoyl-L-alanyl-D-gamma-glutamyl-meso-2-6-diaminopimelate + ATP ⇌ UDP-N-acetylmuramoyl-L-alanyl-D-glutamyl-6-carboxy-L-lysyl-D-alanyl- D-alanine + ADP + Phosphate + H+  (cytosol)
   Genes: hmo:HM1_1592 or upv:EJN92_15370 or thu:AC731_011185 or cun:Cul210932_1586

5. DAP-decarboxylase, EC 4.1.1.20
   H+ + meso-2,6-Diaminopimelate → L-Lysine + CO2  (cytosol)
   Genes: cun:Cul210932_0698 or cuc:CULC809_00878

6. N-Succinyl-L-2,6-Diaminoheptanedioate:2-Oxoglutarate Amino-Transferase, EC 2.6.1.17
   2-Oxoglutarate + N-Succinyl-L-2,6-diaminopimelate ⇌ N-Succinyl-L-2-amino-6-oxopimelate + L-Glutamate  (cytosol)
   Genes: cul:CULC22_01022 or crd:CRES_0728 or cue:CULC0102_0741

7. 2-Aminoadipic Aminotransferase, EC 2.6.1.39
   L-2-Aminoadipate + 2-Oxoglutarate ⇌ L-Glutamate + 2-Oxoadipate  (cytosol)
   Genes: sgb:WQO_12230 or cfm:BJL90_18620

8. Succinyl-Coa:2,3,4,5-Tetrahydropyridine-2,6-Dicarboxylate N-Succinyltransferase, EC 2.3.1.117
   H2O + Succinyl-CoA + tetrahydrodipicolinate ⇌ N-Succinyl-L-2-amino-6-oxopimelate + CoA  (cytosol)
   Genes: cul:CULC22_00837 or cun:Cul210932_0865

9. (S)-2,3,4,5-tetrahydropyridine-2,6-dicarboxylate:NAD(P)+ oxidoreductase, EC 1.3.1.26
   tetrahydrodipicolinate + NAD ⇌ Dihydrodipicolinate + NADH + H+  (cytosol)
   Genes: cun:Cul210932_1446

10. (S)-2,3,4,5-tetrahydropyridine-2,6-dicarboxylate:NAD(P)+ oxidoreductase, EC 1.3.1.26
   NADP + tetrahydrodipicolinate ⇌ NADPH + H+ + Dihydrodipicolinate  (cytosol)
   Genes: cun:Cul210932_1446